Tyrosine metabolism in Helicobacter pylori B45
Subsystem of AGORA2 Helicobacter pylori B45, a genome-scale metabolic model of Helicobacter pylori B45, version 2.01. It holds 4 reactions and 3 genes.
Reactions are grouped by the subsystem they have in other AGORA2 strains.

reaction | equation | compartment | EC | gene rule | PMID
L_AROND: Arogenate dehydrogenase (NAD+) | L-Arogenate + NAD+ <-> CO2 + NADH + L-tyrosine | cytoplasm | 1.3.1.43 | 999629.3.755_24.peg | -
TYRTA: Tyrosine Transaminase | 2-Oxoglutarate + L-tyrosine <-> 3-(4-hydroxyphenyl)pyruvate + L-glutamate | cytoplasm | 2.6.1.1, 2.6.1.5, 2.6.1.57, 2.6.1.9 | 999629.3.1302_21.peg | -
PPND: prephenate dehydrogenase | NAD+ + Prephenate -> 3-(4-hydroxyphenyl)pyruvate + CO2 + NADH | cytoplasm | 1.3.1.12 | 999629.3.755_24.peg | -
PPND2: PrephenateNADP+ oxidoreductase(decarboxylating) | NADP+ + Prephenate -> 3-(4-hydroxyphenyl)pyruvate + CO2 + NADPH | cytoplasm | 1.3.1.13 | HPB45_RS03625 | -

Genes: 999629.3.755_24.peg, HPB45_RS03625, 999629.3.1302_21.peg